Metabolic pathways - Brevundimonas sp. MF30-B (part 3 of 7)
KEGG pathway brf01100
Organism: Brevundimonas sp. MF30-B (Prokaryotes > Bacteria > Alphaproteobacteria > Brevundimonas)
Projected from a reference pathway through KEGG orthologs, so not all of it need apply to this organism.
Only part of this genome's gene assignments is listed here.

Methionine degradation (module M00035, complete in this genome)
(2) S-Adenosyl-L-methionine <=> S-Adenosyl-L-homocysteine. S-Adenosyl-L-methionine + DNA cytosine <=> S-Adenosyl-L-homocysteine + 5-Methylcytosine in DNA (R04858, EC 2.1.1.37). Catalysed by DNA (cytosine-5)-methyltransferase 1: dcm (E4M01_00120), E4M01_04375.
(3) S-Adenosyl-L-homocysteine <=> L-Homocysteine. S-Adenosyl-L-homocysteine + H2O <=> Adenosine + L-Homocysteine (R00192, EC 3.13.2.1). Catalysed by adenosylhomocysteinase: E4M01_02410.
(4) L-Serine + L-Homocysteine <=> L-Cystathionine. L-Serine + L-Homocysteine <=> L-Cystathionine + H2O (R01290, EC 4.2.1.22). Catalysed by cystathionine beta-synthase: E4M01_12445.

Adenine ribonucleotide biosynthesis, IMP => ADP,ATP (module M00049, complete in this genome)
(1) IMP <=> N6-(1,2-Dicarboxyethyl)-AMP. GTP + IMP + L-Aspartate <=> GDP + Orthophosphate + N6-(1,2-Dicarboxyethyl)-AMP (R01135, EC 6.3.4.4). Catalysed by adenylosuccinate synthase: E4M01_06030.
(2) N6-(1,2-Dicarboxyethyl)-AMP <=> AMP. N6-(1,2-Dicarboxyethyl)-AMP <=> Fumarate + AMP (R01083, EC 4.3.2.2). Catalysed by adenylosuccinate lyase: E4M01_00465.
(3) AMP <=> ADP. ATP + AMP <=> 2 ADP (R00127, EC 2.7.4.3). Catalysed by adenylate kinase: E4M01_08275.
(4) ADP <=> ATP. ATP + NDP <=> ADP + Nucleoside triphosphate (R00331, EC 2.7.4.6). Catalysed by nucleoside-diphosphate kinase: E4M01_08630.

Histidine degradation, histidine => N-formiminoglutamate => glutamate (module M00045, complete in this genome)
(1) L-Histidine <=> Urocanate. L-Histidine <=> Urocanate + Ammonia (R01168, EC 4.3.1.3). Catalysed by histidine ammonia-lyase: hutH (E4M01_07035).
(2) Urocanate <=> 4-Imidazolone-5-propanoate. 4-Imidazolone-5-propanoate <=> Urocanate + H2O (R02914, EC 4.2.1.49). Catalysed by urocanate hydratase: E4M01_07045.
(3) 4-Imidazolone-5-propanoate <=> N-Formimino-L-glutamate. 4-Imidazolone-5-propanoate + H2O <=> N-Formimino-L-glutamate (R02288, EC 3.5.2.7). Catalysed by imidazolonepropionase: E4M01_07055.
(4) N-Formimino-L-glutamate <=> N-Formyl-L-glutamate. Reaction R02286.
(5) N-Formyl-L-glutamate <=> L-Glutamate. Reaction R00525.
- Alternative to steps 4-5: N-Formimino-L-glutamate <=> L-Glutamate. N-Formimino-L-glutamate + H2O <=> L-Glutamate + Formamide (R02285, EC 3.5.3.8). Catalysed by formiminoglutamase: E4M01_07050.

Entner-Doudoroff pathway, glucose-6P => glyceraldehyde-3P + pyruvate (module M00008, complete in this genome)
(1) beta-D-Glucose 6-phosphate <=> D-Glucono-1,5-lactone 6-phosphate. beta-D-Glucose 6-phosphate + NADP+ <=> D-Glucono-1,5-lactone 6-phosphate + NADPH + H+ (R02736, EC 1.1.1.363, 1.1.1.49). Catalysed by glucose-6-phosphate 1-dehydrogenase: zwf (E4M01_00880).
(2) D-Glucono-1,5-lactone 6-phosphate <=> 6-Phospho-D-gluconate. D-Glucono-1,5-lactone 6-phosphate + H2O <=> 6-Phospho-D-gluconate (R02035, EC 3.1.1.31). Catalysed by 6-phosphogluconolactonase: pgl (E4M01_00875).
(3) 6-Phospho-D-gluconate <=> 2-Dehydro-3-deoxy-6-phospho-D-gluconate. 6-Phospho-D-gluconate <=> 2-Dehydro-3-deoxy-6-phospho-D-gluconate + H2O (R02036, EC 4.2.1.12). Catalysed by phosphogluconate dehydratase: E4M01_00870.
(4) 2-Dehydro-3-deoxy-6-phospho-D-gluconate <=> D-Glyceraldehyde 3-phosphate + Pyruvate (R05605, EC 4.1.2.14). Catalysed by 2-dehydro-3-deoxyphosphogluconate aldolase / (4S)-4-hydroxy-2-oxoglutarate aldolase: E4M01_04580.

Glycine cleavage system (module M00621, complete in this genome)
(1) Glycine + Lipoylprotein <=> [Protein]-S8-aminomethyldihydrolipoyllysine + CO2 (R03425, EC 1.4.4.2). Catalysed by glycine cleavage system P protein (glycine dehydrogenase) subunit 1: E4M01_12815; glycine cleavage system P protein (glycine dehydrogenase) subunit 2: E4M01_12820.
(2) [Protein]-S8-aminomethyldihydrolipoyllysine + Tetrahydrofolate <=> Dihydrolipoylprotein + 5,10-Methylenetetrahydrofolate + Ammonia (R04125, EC 2.1.2.10). Catalysed by glycine cleavage system T protein (aminomethyltransferase): gcvT (E4M01_12800).
(3) Dihydrolipoylprotein <=> Lipoylprotein. Dihydrolipoylprotein + NAD+ <=> Lipoylprotein + NADH + H+ (R03815, EC 1.8.1.4). Catalysed by dihydrolipoyl dehydrogenase: lpdA.
(4) From the substrate of step 2: Glycine + Tetrahydrofolate <=> Ammonia + 5,10-Methylenetetrahydrofolate. Glycine + Tetrahydrofolate + NAD+ <=> 5,10-Methylenetetrahydrofolate + Ammonia + CO2 + NADH + H+ (R01221, EC 1.4.1.27). Catalysed by glycine cleavage system P protein (glycine dehydrogenase) subunit 1: E4M01_12815; glycine cleavage system P protein (glycine dehydrogenase) subunit 2: E4M01_12820; dihydrolipoyl dehydrogenase: lpdA; glycine cleavage system T protein (aminomethyltransferase): gcvT; glycine cleavage system H protein: gcvH (E4M01_12805).

Fatty acid biosynthesis, initiation (module M00082, complete in this genome)
(1) Acetyl-CoA <=> Malonyl-CoA. ATP + Acetyl-CoA + HCO3- <=> ADP + Orthophosphate + Malonyl-CoA (R00742, EC 6.4.1.2). Catalysed by acetyl-CoA carboxylase, biotin carboxylase subunit: accC (E4M01_09600); acetyl-CoA carboxylase carboxyl transferase subunit alpha: E4M01_10650; acetyl-CoA carboxylase carboxyl transferase subunit beta: E4M01_00175; acetyl-CoA carboxylase biotin carboxyl carrier protein: accB (E4M01_09595).
(2) Malonyl-CoA <=> Malonyl-[acyl-carrier protein]. Malonyl-CoA + Acyl-carrier protein <=> CoA + Malonyl-[acyl-carrier protein] (R01626, EC 2.3.1.39). Catalysed by [acyl-carrier-protein] S-malonyltransferase: fabD (E4M01_12315).
(3) From the substrate of step 1: Acetyl-CoA <=> Acetyl-[acyl-carrier protein]. Reaction R01624.
(4) Acetyl-[acyl-carrier protein] + Malonyl-[acyl-carrier protein] <=> Acetoacetyl-[acp]. Reaction R04355 (fabB, fabF), as in step 1 of module M00083.
- Alternative to steps 3-4: Acetyl-CoA + Malonyl-[acyl-carrier protein] <=> Acetoacetyl-[acp]. Acetyl-CoA + Malonyl-[acyl-carrier protein] <=> Acetoacetyl-[acp] + CoA + CO2 (R10707, EC 2.3.1.180). Catalysed by 3-oxoacyl-[acyl-carrier-protein] synthase III: E4M01_10310.

dTDP-L-Rha biosynthesis, Glc-1P => dTDP-L-Rha (module M00793, complete in this genome)
(1) D-Glucose 1-phosphate <=> dTDP-glucose. dTTP + D-Glucose 1-phosphate <=> Diphosphate + dTDP-glucose (R02328, EC 2.7.7.24). Catalysed by glucose-1-phosphate thymidylyltransferase: rfbA (E4M01_14035).
(2) dTDP-glucose <=> dTDP-4-oxo-6-deoxy-D-glucose. dTDP-glucose <=> dTDP-4-oxo-6-deoxy-D-glucose + H2O (R06513, EC 4.2.1.46). Catalysed by dTDP-glucose 4,6-dehydratase: rfbB (E4M01_14045).
(3) dTDP-4-oxo-6-deoxy-D-glucose <=> dTDP-4-dehydro-beta-L-rhamnose (R06514, EC 5.1.3.13). Catalysed by dTDP-4-dehydrorhamnose 3,5-epimerase: rfbC (E4M01_14050).
(4) dTDP-4-dehydro-beta-L-rhamnose <=> dTDP-L-rhamnose. dTDP-L-rhamnose + NADP+ <=> dTDP-4-dehydro-beta-L-rhamnose + NADPH + H+ (R02777, EC 1.1.1.133). Catalysed by dTDP-4-dehydrorhamnose reductase: rfbD (E4M01_14040).

Lipoic acid biosynthesis, plants and bacteria, octanoyl-ACP => dihydrolipoyl-E2/H (module M00881, complete in this genome)
(1) Octanoyl-[acp] <=> [Lipoyl-carrier protein E2]-N6-octanoyl-L-lysine. Octanoyl-[acp] + Lipoyl-carrier protein E2 <=> [Lipoyl-carrier protein E2]-N6-octanoyl-L-lysine + Acyl-carrier protein (R12427, EC 2.3.1.181). Catalysed by lipoyl(octanoyl) transferase: lipB (E4M01_07525).
(2) [Lipoyl-carrier protein E2]-N6-octanoyl-L-lysine <=> Enzyme N6-(dihydrolipoyl)lysine. [Lipoyl-carrier protein E2]-N6-octanoyl-L-lysine + [Fe-S] cluster scaffold protein carrying a [4Fe-4S]2+ cluster + 2 S-Adenosyl-L-methionine + 2 Reduced [2Fe-2S] ferredoxin + 8 H+ <=> Enzyme N6-(dihydrolipoyl)lysine + [Fe-S] cluster scaffold protein + 2 Hydrogen sulfide + 4 Fe2+ + 2 L-Methionine + 2 5'-Deoxyadenosine + 2 Oxidized [2Fe-2S] ferredoxin (R12423, EC 2.8.1.8). Catalysed by lipoyl synthase: lipA (E4M01_09190).
(3) From the substrate of step 1: Octanoyl-[acp] <=> [Glycine cleavage system H]-N6-octanoyl-L-lysine. Octanoyl-[acp] + Glycine cleavage system H <=> [Glycine cleavage system H]-N6-octanoyl-L-lysine + Acyl-carrier protein (R12428, EC 2.3.1.181). Catalysed by lipoyl(octanoyl) transferase: lipB.
(4) [Glycine cleavage system H]-N6-octanoyl-L-lysine <=> Dihydrolipoylprotein. [Glycine cleavage system H]-N6-octanoyl-L-lysine + [Fe-S] cluster scaffold protein carrying a [4Fe-4S]2+ cluster + 2 S-Adenosyl-L-methionine + 2 Reduced [2Fe-2S] ferredoxin + 8 H+ <=> Dihydrolipoylprotein + [Fe-S] cluster scaffold protein + 2 Hydrogen sulfide + 4 Fe2+ + 2 L-Methionine + 2 5'-Deoxyadenosine + 2 Oxidized [2Fe-2S] ferredoxin (R12424, EC 2.8.1.8). Catalysed by lipoyl synthase: lipA.

Zeaxanthin biosynthesis, lycopene => beta-carotene => zeaxanthin (module M01045, complete in this genome)
(1) Lycopene <=> gamma-Carotene (R05341, EC 5.5.1.19). Catalysed by lycopene beta-cyclase: crtY (E4M01_08555).
(2) gamma-Carotene <=> beta-Carotene (R03824, EC 5.5.1.19). Catalysed by lycopene beta-cyclase: crtY.
(3) beta-Carotene => beta-Cryptoxanthin. beta-Carotene + 2 Reduced ferredoxin + H+ + Oxygen <=> beta-Cryptoxanthin + 2 Oxidized ferredoxin + H2O (R07558, EC 1.14.15.24). Catalysed by beta-carotene 3-hydroxylase: E4M01_08520.
(4) beta-Cryptoxanthin => Zeaxanthin. beta-Cryptoxanthin + 2 Reduced ferredoxin + H+ + Oxygen <=> Zeaxanthin + 2 Oxidized ferredoxin + H2O (R07559, EC 1.14.15.24). Catalysed by beta-carotene 3-hydroxylase: E4M01_08520.

C10-C20 isoprenoid biosynthesis, bacteria (module M00364, complete in this genome)
(1) Dimethylallyl diphosphate + Isopentenyl diphosphate <=> Geranyl diphosphate. Dimethylallyl diphosphate + Isopentenyl diphosphate <=> Diphosphate + Geranyl diphosphate (R01658, EC 2.5.1.1). Catalysed by farnesyl diphosphate synthase: E4M01_00035; geranylgeranyl diphosphate synthase, type II: E4M01_08530.
(2) Geranyl diphosphate + Isopentenyl diphosphate <=> trans,trans-Farnesyl diphosphate. Geranyl diphosphate + Isopentenyl diphosphate <=> Diphosphate + trans,trans-Farnesyl diphosphate (R02003, EC 2.5.1.10). Catalysed by farnesyl diphosphate synthase: E4M01_00035; geranylgeranyl diphosphate synthase, type II: E4M01_08530.
(3) trans,trans-Farnesyl diphosphate + Isopentenyl diphosphate <=> Geranylgeranyl diphosphate. trans,trans-Farnesyl diphosphate + Isopentenyl diphosphate <=> Diphosphate + Geranylgeranyl diphosphate (R02061, EC 2.5.1.29). Catalysed by geranylgeranyl diphosphate synthase, type II: E4M01_08530.

Proline biosynthesis, glutamate => proline (module M00015, complete in this genome)
(1) L-Glutamate <=> L-Glutamyl 5-phosphate. ATP + L-Glutamate <=> ADP + L-Glutamyl 5-phosphate (R00239, EC 2.7.2.11). Catalysed by glutamate 5-kinase: E4M01_10825.
(2) L-Glutamyl 5-phosphate <=> L-Glutamate 5-semialdehyde. L-Glutamate 5-semialdehyde + Orthophosphate + NADP+ <=> L-Glutamyl 5-phosphate + NADPH + H+ (R03313, EC 1.2.1.41). Catalysed by glutamate-5-semialdehyde dehydrogenase: E4M01_10830.
(3) L-Glutamate 5-semialdehyde <=> (S)-1-Pyrroline-5-carboxylate. L-Glutamate 5-semialdehyde <=> (S)-1-Pyrroline-5-carboxylate + H2O (R03314). Non-enzymatic.
(4) (S)-1-Pyrroline-5-carboxylate <=> L-Proline. L-Proline + NADP+ <=> (S)-1-Pyrroline-5-carboxylate + NADPH + H+ (R01251, EC 1.5.1.2). Catalysed by pyrroline-5-carboxylate reductase: E4M01_03955.

Propanoyl-CoA metabolism, propanoyl-CoA => succinyl-CoA (module M00741, complete in this genome)
(1) Propanoyl-CoA <=> (S)-Methylmalonyl-CoA. ATP + Propanoyl-CoA + HCO3- <=> ADP + Orthophosphate + (S)-Methylmalonyl-CoA (R01859, EC 6.4.1.3). Catalysed by propionyl-CoA carboxylase alpha subunit: E4M01_10425; propionyl-CoA carboxylase beta subunit: E4M01_07465.
(2) (S)-Methylmalonyl-CoA <=> (R)-Methylmalonyl-CoA. (R)-Methylmalonyl-CoA <=> (S)-Methylmalonyl-CoA (R02765, EC 5.1.99.1). Catalysed by methylmalonyl-CoA/ethylmalonyl-CoA epimerase: mce (E4M01_09385).
(3) (R)-Methylmalonyl-CoA <=> Succinyl-CoA (R00833, EC 5.4.99.2). Catalysed by methylmalonyl-CoA mutase: scpA (E4M01_00550), E4M01_00555.

UDP-Glc biosynthesis, Glc => UDP-Glc (module M00549, complete in this genome)
(1) alpha-D-Glucose <=> alpha-D-Glucose 6-phosphate. ATP + alpha-D-Glucose <=> ADP + alpha-D-Glucose 6-phosphate (R01786, EC 2.7.1.2). Catalysed by glucokinase: glk (E4M01_00865).
(2) alpha-D-Glucose 6-phosphate <=> D-Glucose 1-phosphate. D-Glucose 1-phosphate <=> alpha-D-Glucose 6-phosphate (R00959, EC 5.4.2.2). Catalysed by phosphomannomutase / phosphoglucomutase: E4M01_01545.
(3) D-Glucose 1-phosphate <=> UDP-glucose. UTP + D-Glucose 1-phosphate <=> Diphosphate + UDP-glucose (R00289, EC 2.7.7.9). Catalysed by UTP--glucose-1-phosphate uridylyltransferase: galU (E4M01_04780).

Arginine biosynthesis, ornithine => arginine (module M00844, complete in this genome)
(1) Carbamoyl phosphate + L-Ornithine <=> L-Citrulline. Carbamoyl phosphate + L-Ornithine <=> Orthophosphate + L-Citrulline (R01398, EC 2.1.3.3). Catalysed by ornithine carbamoyltransferase: argF (E4M01_04690).
(2) L-Citrulline + L-Aspartate <=> N-(L-Arginino)succinate. ATP + L-Citrulline + L-Aspartate <=> AMP + Diphosphate + N-(L-Arginino)succinate (R01954, EC 6.3.4.5). Catalysed by argininosuccinate synthase: E4M01_04250.
(3) N-(L-Arginino)succinate <=> L-Arginine + Fumarate. N-(L-Arginino)succinate <=> Fumarate + L-Arginine (R01086, EC 4.3.2.1). Catalysed by argininosuccinate lyase: argH (E4M01_00595).

Cysteine biosynthesis, serine => cysteine (module M00021, complete in this genome)
(1) L-Serine <=> O-Acetyl-L-serine. L-Serine + Acetyl-CoA <=> O-Acetyl-L-serine + CoA (R00586, EC 2.3.1.30). Catalysed by serine O-acetyltransferase: cysE (E4M01_12330).
(2) O-Acetyl-L-serine + Hydrogen sulfide <=> L-Cysteine. O-Acetyl-L-serine + Hydrogen sulfide <=> L-Cysteine + Acetate (R00897, EC 2.5.1.47). Catalysed by cysteine synthase: cysK (E4M01_05875).

Glutathione biosynthesis, glutamate => glutathione (module M00118, complete in this genome)
(1) L-Glutamate <=> gamma-L-Glutamyl-L-cysteine. ATP + L-Glutamate + L-Cysteine <=> ADP + Orthophosphate + gamma-L-Glutamyl-L-cysteine (R00894, EC 6.3.2.2). Catalysed by glutamate---cysteine ligase: E4M01_06545.
(2) gamma-L-Glutamyl-L-cysteine <=> Glutathione. ATP + gamma-L-Glutamyl-L-cysteine + Glycine <=> ADP + Orthophosphate + Glutathione (R00497, EC 6.3.2.3). Catalysed by glutathione synthase: gshB (E4M01_03155).

CAM (Crassulacean acid metabolism), light (module M00169, complete in this genome)
(1) (S)-Malate <=> Pyruvate + CO2. (S)-Malate + NADP+ <=> Pyruvate + CO2 + NADPH + H+ (R00216, EC 1.1.1.40). Catalysed by malate dehydrogenase (oxaloacetate-decarboxylating)(NADP+): E4M01_04975.
(2) Pyruvate <=> Phosphoenolpyruvate. ATP + Pyruvate + Orthophosphate <=> AMP + Phosphoenolpyruvate + Diphosphate (R00206, EC 2.7.9.1). Catalysed by pyruvate, orthophosphate dikinase: E4M01_11425.

Proline degradation, proline => glutamate (module M00970, complete in this genome)
(1) L-Proline <=> (S)-1-Pyrroline-5-carboxylate. L-Proline + Quinone <=> (S)-1-Pyrroline-5-carboxylate + Hydroquinone (R01253, EC 1.5.5.2). Catalysed by RHH-type transcriptional regulator, proline utilization regulon repressor / proline dehydrogenase / delta 1-pyrroline-5-carboxylate dehydrogenase: putA (E4M01_00660).
(2) (S)-1-Pyrroline-5-carboxylate <=> L-Glutamate 5-semialdehyde. L-Glutamate 5-semialdehyde <=> (S)-1-Pyrroline-5-carboxylate + H2O (R03314). Non-enzymatic.
(3) L-Glutamate 5-semialdehyde <=> L-Glutamate. L-Glutamate 5-semialdehyde + NADP+ + H2O <=> L-Glutamate + NADPH + H+ (R13148, EC 1.2.1.88). Catalysed by RHH-type transcriptional regulator, proline utilization regulon repressor / proline dehydrogenase / delta 1-pyrroline-5-carboxylate dehydrogenase: putA.

UDP-GlcA/GalA biosynthesis, UDP-Glc => UDP-GlcA => UDP-GalA (module M00999, complete in this genome)
(1) UDP-glucose <=> UDP-glucuronate. UDP-glucose + H2O + 2 NAD+ <=> UDP-glucuronate + 2 NADH + 2 H+ (R00286, EC 1.1.1.22). Catalysed by UDPglucose 6-dehydrogenase: E4M01_00710.
(2) UDP-glucuronate <=> UDP-D-galacturonate (R01385, EC 5.1.3.6). Catalysed by UDP-glucuronate 4-epimerase: E4M01_01875.

Reductive pentose phosphate cycle (Calvin cycle) (module M00165, partly present)
(1) CO2 + D-Ribulose 1,5-bisphosphate <=> 3-Phospho-D-glycerate. Reaction R00024.
(2) 3-Phospho-D-glycerate <=> 3-Phospho-D-glyceroyl phosphate. Reaction R01512 (E4M01_06060), as in step 4 of module M00003.
(3) 3-Phospho-D-glyceroyl phosphate <=> D-Glyceraldehyde 3-phosphate. Reaction R01061 (gap), as in step 5 of module M00003.
(4) D-Glyceraldehyde 3-phosphate <=> Glycerone phosphate. Reaction R01015 (E4M01_06745), as in step 6 of module M00003.
(5) D-Glyceraldehyde 3-phosphate + Glycerone phosphate <=> D-Fructose 1,6-bisphosphate. Reaction R01068 (E4M01_06055), as in step 7 of module M00003.
(6) D-Fructose 1,6-bisphosphate <=> D-Fructose 6-phosphate. Reaction R00762 (glpX), as in step 8 of module M00003.
(7) D-Fructose 6-phosphate + D-Glyceraldehyde 3-phosphate <=> D-Erythrose 4-phosphate + D-Xylulose 5-phosphate. Reaction R01067 (tkt), as in step 1 of module M00007.
(8) D-Erythrose 4-phosphate + Glycerone phosphate <=> Sedoheptulose 1,7-bisphosphate. Sedoheptulose 1,7-bisphosphate <=> Glycerone phosphate + D-Erythrose 4-phosphate (R01829, EC 4.1.2.13). Catalysed by fructose-bisphosphate aldolase, class II: E4M01_06055.
(9) From the product of step 7: D-Erythrose 4-phosphate + D-Fructose 6-phosphate <=> Sedoheptulose 7-phosphate + D-Glyceraldehyde 3-phosphate. Reaction R08575 (fsa), as in step 2 of module M00007.
(10) From the product of step 8: Sedoheptulose 1,7-bisphosphate <=> Sedoheptulose 7-phosphate. Sedoheptulose 1,7-bisphosphate + H2O <=> Sedoheptulose 7-phosphate + Orthophosphate (R01845, EC 3.1.3.11, 3.1.3.37). Catalysed by fructose-1,6-bisphosphatase II / sedoheptulose-1,7-bisphosphatase: glpX.
(11) Sedoheptulose 7-phosphate + D-Glyceraldehyde 3-phosphate <=> D-Ribose 5-phosphate + D-Xylulose 5-phosphate. Reaction R01641 (tkt), as in step 3 of module M00007.
(12) D-Ribose 5-phosphate <=> D-Ribulose 5-phosphate. Reaction R01056 (rpiA), as in step 5 of module M00007.
(13) From the product of step 11: D-Xylulose 5-phosphate <=> D-Ribulose 5-phosphate. Reaction R01529 (E4M01_02675), as in step 4 of module M00007.
(14) D-Ribulose 5-phosphate <=> D-Ribulose 1,5-bisphosphate. Reaction R01523.

Tetrahydrofolate biosynthesis, GTP => THF (module M00126, partly present)
(1) GTP <=> Formamidopyrimidine nucleoside triphosphate. Reaction R00428 (folE), as in step 1 of module M00988.
(2) Formamidopyrimidine nucleoside triphosphate <=> 2,5-Diaminopyrimidine nucleoside triphosphate. Reaction R05046 (folE), as in step 2 of module M00988.
(3) 2,5-Diaminopyrimidine nucleoside triphosphate <=> 2,5-Diamino-6-(5'-triphosphoryl-3',4'-trihydroxy-2'-oxopentyl)-amino-4-oxopyrimidine. Reaction R05048 (folE), as in step 3 of module M00988.
(4) 2,5-Diamino-6-(5'-triphosphoryl-3',4'-trihydroxy-2'-oxopentyl)-amino-4-oxopyrimidine <=> 7,8-Dihydroneopterin 3'-triphosphate. Reaction R04639 (folE), as in step 4 of module M00988.
(5) 7,8-Dihydroneopterin 3'-triphosphate <=> Dihydroneopterin phosphate. Reaction R04638.
(6) Dihydroneopterin phosphate <=> 7,8-Dihydroneopterin. Reaction R04621.
(7) 7,8-Dihydroneopterin <=> 6-(Hydroxymethyl)-7,8-dihydropterin. 7,8-Dihydroneopterin <=> Glycolaldehyde + 6-(Hydroxymethyl)-7,8-dihydropterin (R03504, EC 4.1.2.25). Catalysed by 7,8-dihydroneopterin aldolase/epimerase/oxygenase: folB (E4M01_04530).
(8) 6-(Hydroxymethyl)-7,8-dihydropterin <=> 6-Hydroxymethyl-7,8-dihydropterin diphosphate. ATP + 6-(Hydroxymethyl)-7,8-dihydropterin <=> AMP + 6-Hydroxymethyl-7,8-dihydropterin diphosphate (R03503, EC 2.7.6.3). Catalysed by 2-amino-4-hydroxy-6-hydroxymethyldihydropteridine diphosphokinase: folK (E4M01_06875).
(9) From the product of step 7: 6-(Hydroxymethyl)-7,8-dihydropterin <=> Dihydropteroate. 6-(Hydroxymethyl)-7,8-dihydropterin + 4-Aminobenzoate <=> Dihydropteroate + H2O (R03066, EC 2.5.1.15). Catalysed by dihydropteroate synthase: folP (E4M01_03325).
(10) From the product of step 8: 6-Hydroxymethyl-7,8-dihydropterin diphosphate <=> Dihydropteroate. 6-Hydroxymethyl-7,8-dihydropterin diphosphate + 4-Aminobenzoate <=> Diphosphate + Dihydropteroate (R03067, EC 2.5.1.15). Catalysed by dihydropteroate synthase: folP.
(11) Dihydropteroate <=> Dihydrofolate. ATP + Dihydropteroate + L-Glutamate <=> ADP + Orthophosphate + Dihydrofolate (R02237, EC 6.3.2.12, 6.3.2.17). Catalysed by dihydrofolate synthase / folylpolyglutamate synthase: E4M01_00170.
(12) Dihydrofolate <=> Tetrahydrofolate. Tetrahydrofolate + NAD+ <=> Dihydrofolate + NADH + H+ (R00936, EC 1.5.1.3). Catalysed by dihydrofolate reductase: E4M01_08655. Alternatively: Tetrahydrofolate + NADP+ <=> Dihydrofolate + NADPH + H+ (R00939, EC 1.5.1.3). Catalysed by dihydrofolate reductase: E4M01_08655.

Pentose phosphate pathway (Pentose phosphate cycle) (module M00004, partly present)
(1) beta-D-Glucose 6-phosphate <=> D-Glucono-1,5-lactone 6-phosphate. Reaction R02736 (zwf), as in step 1 of module M00008. Alternatively: beta-D-Glucose 6-phosphate + NAD+ <=> D-Glucono-1,5-lactone 6-phosphate + NADH + H+ (R10907, EC 1.1.1.363). Catalysed by glucose-6-phosphate 1-dehydrogenase: zwf.
(2) D-Glucono-1,5-lactone 6-phosphate <=> 6-Phospho-D-gluconate. Reaction R02035 (pgl), as in step 2 of module M00008.
(3) 6-Phospho-D-gluconate <=> D-Ribulose 5-phosphate. Reaction R01528 or R10221.
(4) D-Ribulose 5-phosphate <=> D-Xylulose 5-phosphate. Reaction R01529 (E4M01_02675), as in step 4 of module M00007.
(5) From the product of step 3: D-Ribulose 5-phosphate <=> D-Ribose 5-phosphate. Reaction R01056 (rpiA), as in step 5 of module M00007.
(6) D-Ribose 5-phosphate + D-Xylulose 5-phosphate <=> Sedoheptulose 7-phosphate + D-Glyceraldehyde 3-phosphate. Reaction R01641 (tkt), as in step 3 of module M00007.
(7) Sedoheptulose 7-phosphate + D-Glyceraldehyde 3-phosphate <=> D-Erythrose 4-phosphate + D-Fructose 6-phosphate. Reaction R08575 (fsa), as in step 2 of module M00007.
(8) D-Erythrose 4-phosphate + D-Xylulose 5-phosphate <=> D-Fructose 6-phosphate + D-Glyceraldehyde 3-phosphate. Reaction R01067 (tkt), as in step 1 of module M00007.
(9) D-Fructose 6-phosphate <=> alpha-D-Glucose 6-phosphate. alpha-D-Glucose 6-phosphate <=> D-Fructose 6-phosphate (R13199, EC 5.3.1.9). Catalysed by glucose-6-phosphate isomerase: E4M01_04325.
(10) alpha-D-Glucose 6-phosphate <=> beta-D-Glucose 6-phosphate (R02739, EC 5.3.1.9). Catalysed by glucose-6-phosphate isomerase: E4M01_04325.

Valine/isoleucine biosynthesis, pyruvate => valine / 2-oxobutanoate => isoleucine (module M00019, partly present)
(1) Pyruvate <=> (S)-2-Acetolactate. (S)-2-Acetolactate + CO2 <=> 2 Pyruvate (R00226, EC 2.2.1.6). Catalysed by acetolactate synthase I/II/III large subunit: E4M01_01460.
(2) (S)-2-Acetolactate <=> 3-Hydroxy-3-methyl-2-oxobutanoic acid (R05071, EC 1.1.1.86). Catalysed by ketol-acid reductoisomerase: ilvC (E4M01_08675).
(3) 3-Hydroxy-3-methyl-2-oxobutanoic acid => (R)-2,3-Dihydroxy-3-methylbutanoate. (R)-2,3-Dihydroxy-3-methylbutanoate + NADP+ <=> 3-Hydroxy-3-methyl-2-oxobutanoic acid + NADPH + H+ (R04440, EC 1.1.1.86). Catalysed by ketol-acid reductoisomerase: ilvC.
- Alternative to steps 2-3: (S)-2-Acetolactate => (R)-2,3-Dihydroxy-3-methylbutanoate. (R)-2,3-Dihydroxy-3-methylbutanoate + NADP+ <=> (S)-2-Acetolactate + NADPH + H+ (R04439, EC 1.1.1.86). Catalysed by ketol-acid reductoisomerase: ilvC.
(4) (R)-2,3-Dihydroxy-3-methylbutanoate <=> 3-Methyl-2-oxobutanoic acid. Reaction R04441.
(5) 3-Methyl-2-oxobutanoic acid <=> L-Valine. L-Valine + 2-Oxoglutarate <=> 3-Methyl-2-oxobutanoic acid + L-Glutamate (R01214, EC 2.6.1.42). Catalysed by branched-chain amino acid aminotransferase: E4M01_03975.
(6) New starting compound: 2-Oxobutanoate <=> (S)-2-Aceto-2-hydroxybutanoate. Pyruvate + 2-Oxobutanoate <=> (S)-2-Aceto-2-hydroxybutanoate + CO2 (R08648, EC 2.2.1.6). Catalysed by acetolactate synthase I/II/III large subunit: E4M01_01460.
(7) (S)-2-Aceto-2-hydroxybutanoate <=> (R)-3-Hydroxy-3-methyl-2-oxopentanoate (R05069, EC 1.1.1.86). Catalysed by ketol-acid reductoisomerase: ilvC.
(8) (R)-3-Hydroxy-3-methyl-2-oxopentanoate => (R)-2,3-Dihydroxy-3-methylpentanoate. (R)-2,3-Dihydroxy-3-methylpentanoate + NADP+ <=> (R)-3-Hydroxy-3-methyl-2-oxopentanoate + NADPH + H+ (R05068, EC 1.1.1.86). Catalysed by ketol-acid reductoisomerase: ilvC.
(9) (R)-2,3-Dihydroxy-3-methylpentanoate <=> (S)-3-Methyl-2-oxopentanoic acid. Reaction R05070.
(10) (S)-3-Methyl-2-oxopentanoic acid <=> L-Isoleucine. L-Isoleucine + 2-Oxoglutarate <=> (S)-3-Methyl-2-oxopentanoic acid + L-Glutamate (R02199, EC 2.6.1.42). Catalysed by branched-chain amino acid aminotransferase: E4M01_03975.

KDO2-lipid A biosynthesis, Raetz pathway, LpxL-LpxM type (module M00060, partly present)
(1) UDP-N-acetyl-alpha-D-glucosamine <=> UDP-3-O-(3-hydroxytetradecanoyl)-N-acetylglucosamine. (3R)-3-Hydroxytetradecanoyl-[acyl-carrier protein] + UDP-N-acetyl-alpha-D-glucosamine <=> Acyl-carrier protein + UDP-3-O-(3-hydroxytetradecanoyl)-N-acetylglucosamine (R04567, EC 2.3.1.129). Catalysed by UDP-N-acetylglucosamine acyltransferase: lpxA (E4M01_09290).
(2) UDP-3-O-(3-hydroxytetradecanoyl)-N-acetylglucosamine <=> UDP-3-O-(3-hydroxytetradecanoyl)-D-glucosamine. UDP-3-O-(3-hydroxytetradecanoyl)-N-acetylglucosamine + H2O <=> UDP-3-O-(3-hydroxytetradecanoyl)-D-glucosamine + Acetate (R04587, EC 3.5.1.108). Catalysed by UDP-3-O-[3-hydroxymyristoyl] N-acetylglucosamine deacetylase: E4M01_05685.
(3) UDP-3-O-(3-hydroxytetradecanoyl)-D-glucosamine <=> UDP-2,3-bis(3-hydroxytetradecanoyl)glucosamine. UDP-3-O-(3-hydroxytetradecanoyl)-D-glucosamine + (3R)-3-Hydroxytetradecanoyl-[acyl-carrier protein] <=> UDP-2,3-bis(3-hydroxytetradecanoyl)glucosamine + Acyl-carrier protein (R04550, EC 2.3.1.191). Catalysed by UDP-3-O-[3-hydroxymyristoyl] glucosamine N-acyltransferase: lpxD (E4M01_09300).
(4) UDP-2,3-bis(3-hydroxytetradecanoyl)glucosamine <=> Lipid X. UDP-2,3-bis(3-hydroxytetradecanoyl)glucosamine + H2O <=> UMP + Lipid X (R04549, EC 3.6.1.54). Catalysed by UDP-2,3-diacylglucosamine hydrolase: E4M01_09285.
(5) UDP-2,3-bis(3-hydroxytetradecanoyl)glucosamine + Lipid X <=> Lipid A disaccharide. UDP-2,3-bis(3-hydroxytetradecanoyl)glucosamine + Lipid X <=> UDP + Lipid A disaccharide (R04606, EC 2.4.1.182). Catalysed by lipid-A-disaccharide synthase: lpxB (E4M01_09280).
(6) Lipid A disaccharide <=> 2,3,2'3'-Tetrakis(3-hydroxytetradecanoyl)-D-glucosaminyl-1,6-beta-D-glucosamine 1,4'-bisphosphate. ATP + Lipid A disaccharide <=> ADP + 2,3,2'3'-Tetrakis(3-hydroxytetradecanoyl)-D-glucosaminyl-1,6-beta-D-glucosamine 1,4'-bisphosphate (R04657, EC 2.7.1.130). Catalysed by tetraacyldisaccharide 4'-kinase: lpxK (E4M01_08355).
(7) 2,3,2'3'-Tetrakis(3-hydroxytetradecanoyl)-D-glucosaminyl-1,6-beta-D-glucosamine 1,4'-bisphosphate <=> 3-Deoxy-D-manno-octulosonyl-lipid IV(A). 2,3,2'3'-Tetrakis(3-hydroxytetradecanoyl)-D-glucosaminyl-1,6-beta-D-glucosamine 1,4'-bisphosphate + CMP-3-deoxy-D-manno-octulosonate <=> 3-Deoxy-D-manno-octulosonyl-lipid IV(A) + CMP (R04658, EC 2.4.99.12). Catalysed by 3-deoxy-D-manno-octulosonic-acid transferase: E4M01_08360.
(8) 3-Deoxy-D-manno-octulosonyl-lipid IV(A) <=> KDO2-lipid IVA. 3-Deoxy-D-manno-octulosonyl-lipid IV(A) + CMP-3-deoxy-D-manno-octulosonate <=> KDO2-lipid IVA + CMP (R05074, EC 2.4.99.13). Catalysed by 3-deoxy-D-manno-octulosonic-acid transferase: E4M01_08360.
(9) KDO2-lipid IVA <=> Lauroyl-KDO2-lipid IV(A). Dodecanoyl-[acyl-carrier protein] + KDO2-lipid IVA <=> Lauroyl-KDO2-lipid IV(A) + Acyl-carrier protein (R05146, EC 2.3.1.241). Catalysed by Kdo2-lipid IVA lauroyltransferase/acyltransferase: E4M01_10470.
(10) Lauroyl-KDO2-lipid IV(A) <=> KDO2-lipid A. Reaction R05075.

Pimeloyl-ACP biosynthesis, BioC-BioH pathway, malonyl-ACP => pimeloyl-ACP (module M00572, partly present)
(1) Malonyl-[acyl-carrier protein] <=> Malonyl-[acp] methyl ester. Reaction R09543.
(2) Malonyl-[acp] methyl ester <=> 3-Ketoglutaryl-[acp] methyl ester. Malonyl-[acp] methyl ester + Malonyl-[acyl-carrier protein] <=> 3-Ketoglutaryl-[acp] methyl ester + CO2 + Acyl-carrier protein (R10115, EC 2.3.1.179, 2.3.1.41). Catalysed by 3-oxoacyl-[acyl-carrier-protein] synthase I: fabB; 3-oxoacyl-[acyl-carrier-protein] synthase II: fabF.
(3) 3-Ketoglutaryl-[acp] methyl ester <=> 3-Hydroxyglutaryl-[acp] methyl ester. 3-Ketoglutaryl-[acp] methyl ester + NADPH + H+ <=> 3-Hydroxyglutaryl-[acp] methyl ester + NADP+ (R10116, EC 1.1.1.100). Catalysed by 3-oxoacyl-[acyl-carrier protein] reductase: fabG.
(4) 3-Hydroxyglutaryl-[acp] methyl ester <=> Enoylglutaryl-[acp] methyl ester. 3-Hydroxyglutaryl-[acp] methyl ester <=> Enoylglutaryl-[acp] methyl ester + H2O (R10117, EC 4.2.1.59). Catalysed by 3-hydroxyacyl-[acyl-carrier-protein] dehydratase: fabZ.
(5) Enoylglutaryl-[acp] methyl ester <=> Glutaryl-[acp] methyl ester. Enoylglutaryl-[acp] methyl ester + NADPH + H+ <=> Glutaryl-[acp] methyl ester + NADP+ (R10118, EC 1.3.1.10). Catalysed by enoyl-[acyl-carrier protein] reductase I: E4M01_02850.
